A KEGG organism pathway
Organism: Streptococcus suis 98HAH33 (serotype 2) (Prokaryotes > Bacteria > Bacilli > Streptococcus)
The steps and any description are KEGG's general ones. This genome's genes are matched to them by orthology.
Only part of this genome's gene assignments is listed here.

## Reaction sequence 1 (genes listed for only part of it)
(1) Phosphoenolpyruvate + D-Erythrose 4-phosphate => 2-Dehydro-3-deoxy-D-arabino-heptonate 7-phosphate. Phosphoenolpyruvate + D-Erythrose 4-phosphate + H2O <=> 2-Dehydro-3-deoxy-D-arabino-heptonate 7-phosphate + Orthophosphate (R01826, EC 2.5.1.54). Catalysed by 3-deoxy-7-phosphoheptulonate synthase: SSU98_1264, SSU98_1265.
(2) 2-Dehydro-3-deoxy-D-arabino-heptonate 7-phosphate => 3-Dehydroquinate. 2-Dehydro-3-deoxy-D-arabino-heptonate 7-phosphate <=> 3-Dehydroquinate + Orthophosphate (R03083, EC 4.2.3.4). Catalysed by 3-dehydroquinate synthase: SSU98_1267.
(3) 3-Dehydroquinate <=> 3-Dehydroshikimate. 3-Dehydroquinate <=> 3-Dehydroshikimate + H2O (R03084, EC 4.2.1.10). Catalysed by 3-dehydroquinate dehydratase I: SSU98_1278.
(4) 3-Dehydroshikimate <=> Shikimate. Reaction R02413.
(5) Shikimate => Shikimate 3-phosphate. ATP + Shikimate <=> ADP + Shikimate 3-phosphate (R02412, EC 2.7.1.71). Catalysed by shikimate kinase: SSU98_0601.
(6) Shikimate 3-phosphate <=> 5-O-(1-Carboxyvinyl)-3-phosphoshikimate. Phosphoenolpyruvate + Shikimate 3-phosphate <=> Orthophosphate + 5-O-(1-Carboxyvinyl)-3-phosphoshikimate (R03460, EC 2.5.1.19). Catalysed by 3-phosphoshikimate 1-carboxyvinyltransferase: SSU98_0600.
(7) 5-O-(1-Carboxyvinyl)-3-phosphoshikimate => Chorismate. 5-O-(1-Carboxyvinyl)-3-phosphoshikimate <=> Chorismate + Orthophosphate (R01714, EC 4.2.3.5). Catalysed by chorismate synthase: SSU98_1277.

## Reaction sequence 2
(1) Chorismate <=> Prephenate (R01715, EC 5.4.99.5). Catalysed by chorismate mutase: SSU98_1547.
(2) Prephenate => Phenylpyruvate. Prephenate <=> Phenylpyruvate + H2O + CO2 (R01373, EC 4.2.1.51). Catalysed by prephenate dehydratase: SSU98_0602.
(3) Phenylpyruvate <=> L-Phenylalanine. L-Phenylalanine + 2-Oxoglutarate <=> Phenylpyruvate + L-Glutamate (R00694, EC 2.6.1.9). Catalysed by histidinol-phosphate aminotransferase: SSU98_0821.

## Reaction sequence 3
(1) Chorismate <=> Prephenate. Reaction R01715 (SSU98_1547), as in step 1 of reaction sequence 2.
(2) Prephenate <=> 3-(4-Hydroxyphenyl)pyruvate. Prephenate + NAD+ <=> 3-(4-Hydroxyphenyl)pyruvate + CO2 + NADH + H+ (R01728, EC 1.3.1.12). Catalysed by prephenate dehydrogenase: SSU98_1276.
(3) 3-(4-Hydroxyphenyl)pyruvate <=> L-Tyrosine. L-Tyrosine + 2-Oxoglutarate <=> 3-(4-Hydroxyphenyl)pyruvate + L-Glutamate (R00734, EC 2.6.1.9). Catalysed by histidinol-phosphate aminotransferase: SSU98_0821.

## Further reactions
- L-Arogenate => L-Phenylalanine. L-Arogenate <=> L-Phenylalanine + H2O + CO2 (R00691, EC 4.2.1.51). Catalysed by prephenate dehydratase: SSU98_0602.

The pathway described above: Phenylalanine, tyrosine and tryptophan biosynthesis - Streptococcus suis 98HAH33 (serotype 2)
KEGG pathway ssv00400
Class: Metabolism > Amino acid metabolism
